One subsystem of blankName (saracardoso/Metabolic_Models), a genome-scale metabolic model of Homo sapiens: 53 reactions and 68 genes.

reaction | equation | compartment | EC | gene rule | PMID
MAR05407 | CO2 + H2O → carbonate | extracellular | 4.2.1.1 | CA12 or CA2 or CA9 or CA14 or CA6 or CA1 or NAE1 or CA3 or CA4 or CA7 or CA5B or CA5A or CA8 or CA13 | 10938543, 11493685, 12713833, 12747791, 14640555, 17259996, 17504134, 17826101, 7011879, 7672338 Closed in the default model.
MAR05409 | carbonate → H+ + HCO3- | extracellular | - | - | - Closed in the default model.
MAR03955 | CO2 + H2O → H+ + HCO3- | cytosol | 4.2.1.1 | CA12 or CA2 or CA9 or CA14 or CA6 or CA1 or NAE1 or CA3 or CA4 or CA7 or CA5B or CA5A or CA8 or CA13 | -
MAR08749 | H+ + HCO3- → carbonate | cytosol | - | - | - Closed in the default model.
MAR03984 | 2 H2O2 → 2 H2O + O2 | peroxisome | 1.11.1.6 | CAT or ABTB2 | 12054464, 1657986
MAR04201 | H2O2 + methanol → formaldehyde + 2 H2O | cytosol | 1.11.1.6, 1.11.1.7 | PRDX6 or EPX or CAT or PXDN or PXDNL or LPO | 12054464 Closed in the default model.
MAR04202 | methanol + NAD+ → formaldehyde + H+ + NADH | cytosol | 1.1.1.244 | ADHFE1 or ADH6 or PTGR3 or ADH1A or ADH7 or ADH1B or ADH5 or ADH4 or ADH1C | - Closed in the default model.
MAR05127 | NH4+ → H+ + NH3 | cytosol | - | - | - Closed in the default model.
MAR05128 | NH4+ ⇌ H+ + NH3 | extracellular | - | - | -
MAR05363 | H2O + triphosphate → H+ + Pi + PPi | cytosol | 3.6.1.25 | - | 11278456
MAR05406 | CO2 + H2O → carbonate | cytosol | 4.2.1.1 | CA12 or CA2 or CA9 or CA14 or CA6 or CA1 or NAE1 or CA3 or CA4 or CA7 or CA5B or CA5A or CA8 or CA13 | 10938543, 11493685, 12713833, 12747791, 14640555, 17259996, 17504134, 17826101, 7011879, 7672338 Closed in the default model.
MAR07794 | H2O + PPi → H+ + 2 Pi | nucleus | - | LHPP or PPA2 or PRUNE1 or PPA1 | -
MAR08617 | H2O + triphosphate → H+ + Pi + PPi | mitochondria | - | - | -
MAR08750 | H+ + HCO3- → carbonate | mitochondria | - | - | - Closed in the default model.
MAR08751 | CO2 + H2O → carbonate | mitochondria | 4.2.1.1 | CA5B or CA5A | - Closed in the default model.
MAR08752 | H2O2 + methanol → formaldehyde + 2 H2O | lysosome | 1.11.1.7, 1.11.1.8, 1.11.2.2 | MPO or TPO or PRDX6 or EPX or LPO | - Closed in the default model.
Thioredoxin (Ubiquinone 10) Reductase (NADPH) | H+ + NADPH + ubiquinone → NADP+ + ubiquinol | cytosol | 1.8.1.9 | TXNRD1 | 12435734, 8577704, 8999974 Closed in the default model.
Thioredoxin (Ubiquinone 10) Reductase (NADH) | H+ + NADH + ubiquinone → NAD+ + ubiquinol | cytosol | 1.8.1.9 | TXNRD1 | 12435734, 8577704, 8999974 Closed in the default model.
Steroyl Coenzyme A, Hydrogen-Donor:Oxygen Oxidoreductase Polyunsaturated Fatty Acid Biosynthesis | 2 ferrocytochrome B5 + 2 H+ + O2 + palmitoyl-CoA → 2 ferricytochrome B5 + 2 H2O + palmitoleoyl-CoA | cytosol | 1.14.19.1 | SCD or SCD5 | 15907797, 17530838, 18286258 Closed in the default model.
Steroyl Coenzyme A, Hydrogen-Donor:Oxygen Oxidoreductase Polyunsaturated Fatty Acid Biosynthesis | 2 ferrocytochrome B5 + 2 H+ + O2 + stearoyl-CoA → 2 ferricytochrome B5 + 2 H2O + oleoyl-CoA | cytosol | 1.14.19.1 | SCD or SCD5 | 15907797, 17530838, 18286258 Closed in the default model.
2-Amino-4-Hydroxy-6- (Erythro-1, 2, 3-Trihydroxypropyl) Dihydropteridine Triphosphate Phosphohydrolase (Alkaline Optimum) | 3 H2O + 6-[(1S,2R)-1,2-dihydroxy-3-triphosphooxypropyl]-7,8-dihydropterin → dihydroneopterin + 2 H+ + 3 Pi | extracellular | 3.1.3.1 | ALPL | 1730777 Closed in the default model.
3, 4-Dihydroxymandelaldehyde:NAD+ Oxidoreductase Tyrosine Metabolism | H2O + NAD+ + 3,4-dihydroxymandelaldehyde → 2 H+ + NADH + 3,4-dihydroxymandelate | mitochondria | 1.2.1.5 | ALDH3B1 or ALDH3A1 or ALDH3B2 or ALDH1A3 | 10424772, 11958479, 3466164 Closed in the default model.
3, 4-Dihydroxymandelaldehyde:NADP+ Oxidoreductase Tyrosine Metabolism | H2O + NADP+ + 3,4-dihydroxymandelaldehyde → 2 H+ + NADPH + 3,4-dihydroxymandelate | mitochondria | 1.2.1.5 | ALDH3B1 or ALDH3A1 or ALDH3B2 or ALDH1A3 | 11790142, 12604221 Closed in the default model.
3-Methoxy-4-Hydroxyphenylacetaldehyde:NAD+ Oxidoreductase Tyrosine Metabolism | H2O + NAD+ + 3-methoxy-4-hydroxyphenylacetaldehyde → 2 H+ + NADH + homovanillate | mitochondria | 1.2.1.5 | ALDH3B1 or ALDH3A1 or ALDH3B2 or ALDH1A3 | 17379813, 18621017 Closed in the default model.
3-Methoxy-4-Hydroxyphenylacetaldehyde:NADP+ Oxidoreductase Tyrosine Metabolism | H2O + NADP+ + 3-methoxy-4-hydroxyphenylacetaldehyde → 2 H+ + NADPH + homovanillate | mitochondria | 1.2.1.5 | ALDH3B1 or ALDH3A1 or ALDH3B2 or ALDH1A3 | 1898068 Closed in the default model.
3-Methoxy-4-Hydroxyphenylglycolaldehyde:NAD+ Oxidoreductase Tyrosine Metabolism | H2O + NAD+ + 3-methoxy-4-hydroxyphenylglycolaldehyde → 2 H+ + NADH + vanillylmandelate | mitochondria | 1.2.1.5 | ALDH3B1 or ALDH3A1 or ALDH3B2 or ALDH1A3 | 17379813, 18621017 Closed in the default model.
3-Methoxy-4-Hydroxyphenylglycolaldehyde:NADP+ Oxidoreductase Tyrosine Metabolism | H2O + NADP+ + 3-methoxy-4-hydroxyphenylglycolaldehyde → 2 H+ + NADPH + vanillylmandelate | mitochondria | 1.2.1.5 | ALDH3B1 or ALDH3A1 or ALDH3B2 or ALDH1A3 | 17379813, 18621017 Closed in the default model.
Uroporphyrinogen I Carboxy-Lyase | 4 H+ + uroporphyrinogen I ⇌ 4 CO2 + coproporphyrinogen I | extracellular | 4.1.1.37 | UROD | 17360334
Sterol O-Acyltransferase | cholesterol + (2E)-hexadecenoyl-CoA → cholesterol-ester-palmn + CoA | endoplasmic reticulum | 2.3.1.26 | SOAT1 or SOAT2 | 2760547, 7822296, 9242919
Glycerol-3-Phosphate 1-O-Acyltransferase | sn-glycerol-3-phosphate + (2E)-hexadecenoyl-CoA → 1-acylglycerol-3P-palmn + CoA | cytosol | 2.3.1.15 | GPAT3 or GPAT4 | 12573444, 17170135, 17389595 Closed in the default model.
D-Galactosyl-N-Acetyl-D-Galactosaminyl- (N-Acetylneuraminyl)-D- Galactosyl-D-Glucosylceramide Galactohydrolase | H2O + GM1 → galactose + GM2 | extracellular | 3.2.1.23 | GLB1 | 12133002, 4475632, 5810070 Closed in the default model.
Acyl-CoA Oxidase | butyryl-CoA + ubiquinone → crotonyl-CoA + ubiquinol | mitochondria | 1.3.3.6 | ACOX3 or ACOX1 | 17603022, 1774065, 3597357, 6240978, 7876265 Closed in the default model.
Long-Chain-Acyl Coenzyme A Dehydrogenase | gamma-linolenoyl-CoA + 4 H+ + 2 malonyl-CoA + 2 NADPH + 2 O2 → 4 CO2 + 2 CoA + dihomo-gamma-linolenoyl-CoA + 2 H2O + 2 NADP+ | endoplasmic reticulum | 2.3.1.86 | - | - Closed in the default model.
Dihydrolipoyl Dehydrogenase | H+ + H2O2 + thiocyanate → H2O + hypothiocyanite | extracellular | 1.8.1.4 | LPO | 11013238, 9665099 Closed in the default model.
RE0936E | H2O + beta-casomorphin → isoleucine + beta-casomorphin (1-6) | extracellular | - | ACE2 | 10969042, 11815627 Closed in the default model.
RE0937E | H2O + neocasomorphin → isoleucine + neocasomorphin (1-5) | extracellular | 3.1.6.2 | ACE2 | 10969042, 11815627 Closed in the default model.
RE0938E | H2O + apelin-13 → phenylalanine + apelin-(1-12) | extracellular | - | ACE2 | 10969042, 11384769, 11815627 Closed in the default model.
Peroxidase | 3 H2O2 + 2 Cyanosulfurous Acid Anion → 6 H+ + 2 H2O + 2 sulfite + 2 Cyanate | extracellular | 1.11.1.7 | LPO | 11013238
2',3'-Cyclic-Nucleotide 3'-Phosphodiesterase | H2O + 2,3-cyclic-UMP ⇌ H+ + 3-UMP | extracellular | 3.1.4.37 | CNP | 12225906
Chymase | 2 H2O + kinetensin → leucine + phenylalanine + kinetensin 1-7 | extracellular | 3.4.21.39 | CMA1 | 1800960 Closed in the default model.
Carboxypeptidase A | H2O + kinetensin → leucine + kinetensin 1-8 | extracellular | 3.4.17.1 | CPA1 or CPA2 or CPA5 or CPA6 | 1800960 Closed in the default model.
Carboxypeptidase A | H2O + neuromedin N → leucine + neuromedin N(1-4) | extracellular | 3.4.17.1 | CPA1 or CPA2 or CPA5 or CPA6 | 1309362 Closed in the default model.
Peptidyl-Dipeptidase A | H2O + N-acetyl-seryl-aspartyl-lysyl-proline → N-acetyl-seryl-aspartate + lysyl-proline | extracellular | 3.4.15.1 | ACE2 or ACE | 11244003 Closed in the default model.
Peroxidase | chloride + H+ + H2O2 ⇌ H2O + hypochlorite | extracellular | 1.11.1.7 | LPO | 10753880
Peroxidase | H+ + nitrite + hypochlorite ⇌ H2O + nitryl-chloride | extracellular | 1.11.1.7 | LPO | 9450756
Beta-Glucuronidase | H2O + gamma-CEHC-glucuronide ⇌ H+ + glucuronate + gamma-carboxyethyl-hydroxychroman | extracellular | 3.2.1.31 | KL | 10191290
Beta-Glucuronidase | H2O + alpha-CEHC-glucuronide → H+ + glucuronate + 3-carboxy-alpha-chromanol | extracellular | 3.2.1.31 | KL | 10191290, 10690708, 11087858, 11818531 Closed in the default model.
P-Cresol Sulfate Formation from P-Cresol | PAPS + P-Cresol → PAP + P-Cresol Sulfate | cytosol | - | SULT1A1 | 19667173, 22306194 Closed in the default model.
Oxaloacetate Decarboxylase | H+ + OAA → CO2 + pyruvate | cytosol | - | - | - Closed in the default model.
Transport of De-Fuc Form of Pa6, Lysosomal | de-Fuc form of PA6 (wo peptide linkage) [cytosol] → de-Fuc form of PA6 (wo peptide linkage) [lysosome] | several | - | - | - Closed in the default model.
2-Deoxyuridine 5-Diphosphate:Oxidized-Thioredoxin 2-Oxidoreductase | dADP + H2O + oxidized thioredoxin → ADP + thioredoxin | mitochondria | 1.17.4.1 | (RRM2B and TXN2 and RRM1 and RRM2) or (RRM2B and TXN and RRM1 and RRM2) | 5553404, 5671058
NADPH:Oxidized-Thioredoxin Oxidoreductase | NADP+ + thioredoxin → H+ + NADPH + oxidized thioredoxin | mitochondria | 1.8.1.9 | TXNRD2 or TXNRD1 | 5553404, 5671058
2-Deoxyuridine 5-Diphosphate:Oxidized-Thioredoxin 2-Oxidoreductase | dGDP + H2O + oxidized thioredoxin → GDP + thioredoxin | mitochondria | 1.17.4.1 | (RRM2B and TXN2 and RRM1 and RRM2) or (RRM2B and TXN and RRM1 and RRM2) | 5553404, 5671058

Subsystem: Miscellaneous